Biosynthesis of cofactors - Nitrosopumilus adriaticus
KEGG pathway nin01240
Organism: Nitrosopumilus adriaticus (Prokaryotes > Archaea > Nitrososphaerota > Nitrosopumilus)
Projected from a reference pathway through KEGG orthologs, so not all of it need apply to this organism.
Class: Pathway map

[F420 biosynthesis, archaea (module M00378, complete in this genome)]
Step 1: 5-Amino-6-(1-D-ribitylamino)uracil => 5-Amino-5-(4-hydroxybenzyl)-6-(D-ribitylimino)-5,6-dihydrouracil. 5-Amino-6-(1-D-ribitylamino)uracil + L-Tyrosine + S-Adenosyl-L-methionine <=> 5-Amino-5-(4-hydroxybenzyl)-6-(D-ribitylimino)-5,6-dihydrouracil + Iminoglycine + L-Methionine + 5'-Deoxyadenosine (R12161, EC 2.5.1.147). Catalysed by 5-amino-6-(D-ribitylamino)uracil---L-tyrosine 4-hydroxyphenyl transferase: cofH (NADRNF5_1569).
Step 2: 5-Amino-5-(4-hydroxybenzyl)-6-(D-ribitylimino)-5,6-dihydrouracil => 7,8-Didemethyl-8-hydroxy-5-deazariboflavin. 5-Amino-5-(4-hydroxybenzyl)-6-(D-ribitylimino)-5,6-dihydrouracil + S-Adenosyl-L-methionine <=> 7,8-Didemethyl-8-hydroxy-5-deazariboflavin + Ammonia + L-Methionine + 5'-Deoxyadenosine (R12162, EC 4.3.1.32). Catalysed by 7,8-didemethyl-8-hydroxy-5-deazariboflavin synthase: cofG (NADRNF5_1568).
Step 3: New starting compound: (2S)-2-Phospholactate => (2S)-Lactyl-2-diphospho-5'-guanosine. (2S)-2-Phospholactate + GTP <=> (2S)-Lactyl-2-diphospho-5'-guanosine + Diphosphate (R09397, EC 2.7.7.68). Catalysed by 2-phospho-L-lactate/phosphoenolpyruvate guanylyltransferase: NADRNF5_1525.
Step 4: (2S)-Lactyl-2-diphospho-5'-guanosine + 7,8-Didemethyl-8-hydroxy-5-deazariboflavin => Coenzyme F420-0. 7,8-Didemethyl-8-hydroxy-5-deazariboflavin + (2S)-Lactyl-2-diphospho-5'-guanosine <=> Coenzyme F420-0 + GMP (R09398, EC 2.7.8.28). Catalysed by LPPG:FO 2-phospho-L-lactate transferase: cofD (NADRNF5_1524).
Step 5: Coenzyme F420-0 => Coenzyme F420-1. Coenzyme F420-0 + GTP + L-Glutamate <=> Coenzyme F420-1 + GDP + Orthophosphate (R09399, EC 6.3.2.31). Catalysed by coenzyme F420-0:L-glutamate ligase / coenzyme F420-1:gamma-L-glutamate ligase: cofE (NADRNF5_1488).
Step 6: Coenzyme F420-1 => Coenzyme F420. Coenzyme F420-1 + GTP + L-Glutamate <=> Coenzyme F420 + GDP + Orthophosphate (R09400, EC 6.3.2.34). Catalysed by coenzyme F420-0:L-glutamate ligase / coenzyme F420-1:gamma-L-glutamate ligase: cofE.

[Pyrimidine ribonucleotide biosynthesis, UMP => UDP/UTP,CDP/CTP (module M00052, complete in this genome)]
Step 1: UMP <=> UDP. ATP + UMP <=> ADP + UDP (R00158, EC 2.7.4.22). Catalysed by uridylate kinase: pyrH (NADRNF5_0173).
Step 2: UDP <=> UTP. ATP + UDP <=> ADP + UTP (R00156, EC 2.7.4.6). Catalysed by nucleoside-diphosphate kinase: ndk (NADRNF5_2033).
Step 3: UTP => CTP. ATP + UTP + Ammonia <=> ADP + Orthophosphate + CTP (R00571, EC 6.3.4.2). Catalysed by CTP synthase: pyrG (NADRNF5_1087). Alternatively: ATP + UTP + L-Glutamine + H2O <=> ADP + Orthophosphate + CTP + L-Glutamate (R00573, EC 6.3.4.2). Catalysed by CTP synthase: pyrG.
Step 4: CTP <=> CDP. ATP + CDP <=> ADP + CTP (R00570, EC 2.7.4.6). Catalysed by nucleoside-diphosphate kinase: ndk.

[Thiamine biosynthesis, archaea, AIR (+ NAD+) => TMP/TPP (module M00896, complete in this genome)]
Step 1: Glycine + NAD+ => ADP-5-ethyl-4-methylthiazole-2-carboxylate. NAD+ + Glycine + Hydrogen sulfide <=> Nicotinamide + ADP-5-ethyl-4-methylthiazole-2-carboxylate + 3 H2O (R12026, EC 2.4.2.59). Catalysed by sulfide-dependent adenosine diphosphate thiazole synthase: NADRNF5_1474.
Step 2: ADP-5-ethyl-4-methylthiazole-2-carboxylate => 2-(2-Carboxy-4-methylthiazol-5-yl)ethyl phosphate. Reaction R10711. No gene is listed for this step.
Step 3: New starting compound: Aminoimidazole ribotide => 4-Amino-2-methyl-5-(phosphooxymethyl)pyrimidine. Aminoimidazole ribotide + S-Adenosyl-L-methionine <=> 4-Amino-2-methyl-5-(phosphooxymethyl)pyrimidine + 5'-Deoxyadenosine + L-Methionine + Formate + CO (R03472, EC 4.1.99.17). Catalysed by phosphomethylpyrimidine synthase: thiC (NADRNF5_1637).
Step 4: 4-Amino-2-methyl-5-(phosphooxymethyl)pyrimidine => 4-Amino-5-hydroxymethyl-2-methylpyrimidine diphosphate. ATP + 4-Amino-2-methyl-5-(phosphooxymethyl)pyrimidine <=> ADP + 4-Amino-5-hydroxymethyl-2-methylpyrimidine diphosphate (R04509, EC 2.7.4.7). Catalysed by hydroxymethylpyrimidine kinase / phosphomethylpyrimidine kinase / thiamine-phosphate diphosphorylase: NADRNF5_1639.
Step 5: 4-Amino-5-hydroxymethyl-2-methylpyrimidine diphosphate + 2-(2-Carboxy-4-methylthiazol-5-yl)ethyl phosphate => Thiamin monophosphate. 4-Amino-5-hydroxymethyl-2-methylpyrimidine diphosphate + 2-(2-Carboxy-4-methylthiazol-5-yl)ethyl phosphate <=> Thiamin monophosphate + Diphosphate + CO2 (R10712, EC 2.5.1.3). Catalysed by hydroxymethylpyrimidine kinase / phosphomethylpyrimidine kinase / thiamine-phosphate diphosphorylase: NADRNF5_1639.
Step 6: Thiamin monophosphate => Thiamin diphosphate. ATP + Thiamin monophosphate <=> ADP + Thiamin diphosphate (R00617, EC 2.7.4.16). Catalysed by thiamine-monophosphate kinase: thiL (NADRNF5_0436).

[Adenine ribonucleotide biosynthesis, IMP => ADP,ATP (module M00049, complete in this genome)]
Step 1: IMP => N6-(1,2-Dicarboxyethyl)-AMP. GTP + IMP + L-Aspartate <=> GDP + Orthophosphate + N6-(1,2-Dicarboxyethyl)-AMP (R01135, EC 6.3.4.4). Catalysed by adenylosuccinate synthase: purA (NADRNF5_0459).
Step 2: N6-(1,2-Dicarboxyethyl)-AMP => AMP. N6-(1,2-Dicarboxyethyl)-AMP <=> Fumarate + AMP (R01083, EC 4.3.2.2). Catalysed by adenylosuccinate lyase: NADRNF5_0425.
Step 3: AMP => ADP. ATP + AMP <=> 2 ADP (R00127, EC 2.7.4.3). Catalysed by adenylate kinase: adkA (NADRNF5_1776); adenylate kinase: NADRNF5_0356.
Step 4: ADP => ATP. ATP + NDP <=> ADP + Nucleoside triphosphate (R00331, EC 2.7.4.6). Catalysed by nucleoside-diphosphate kinase: ndk.

[Cobalamin biosynthesis, anaerobic, uroporphyrinogen III => sirohydrochlorin => cobyrinate a,c-diamide (module M00924, partly present)]
Step 1: Uroporphyrinogen III => Precorrin 2. 2 S-Adenosyl-L-methionine + Uroporphyrinogen III <=> 2 S-Adenosyl-L-homocysteine + Precorrin 2 (R03194, EC 2.1.1.107). Catalysed by uroporphyrin-III C-methyltransferase: NADRNF5_1696.
Step 2: Precorrin 2 => Sirohydrochlorin. Precorrin 2 + NAD+ <=> Sirohydrochlorin + NADH + H+ (R03947, EC 1.3.1.76). Catalysed by precorrin-2 dehydrogenase: NADRNF5_1675.
Step 3: Sirohydrochlorin => Cobalt-sirohydrochlorin. Reaction R05807. No gene is listed for this step.
Step 4: Cobalt-sirohydrochlorin => Cobalt-factor III. Cobalt-sirohydrochlorin + S-Adenosyl-L-methionine <=> Cobalt-factor III + S-Adenosyl-L-homocysteine (R05808, EC 2.1.1.151). Catalysed by precorrin-2/cobalt-factor-2 C20-methyltransferase: NADRNF5_0009.
Step 5: Cobalt-factor III => Cobalt-precorrin 4. S-Adenosyl-L-methionine + Cobalt-factor III + Reduced acceptor <=> S-Adenosyl-L-homocysteine + Cobalt-precorrin 4 + Acceptor (R11580, EC 2.1.1.272). Catalysed by precorrin-3B C17-methyltransferase / cobalt-factor III methyltransferase: cobJ (NADRNF5_0117).
Step 6: Cobalt-precorrin 4 => Cobalt-precorrin 5A. Cobalt-precorrin 4 + S-Adenosyl-L-methionine <=> Cobalt-precorrin 5A + S-Adenosyl-L-homocysteine (R05810, EC 2.1.1.271). Catalysed by precorrin-4/cobalt-precorrin-4 C11-methyltransferase: cbiF (NADRNF5_0008).
Step 7: Cobalt-precorrin 5A => Cobalt-precorrin 5B. Cobalt-precorrin 5A + H2O <=> Cobalt-precorrin 5B + Acetaldehyde (R07772, EC 3.7.1.12). Catalysed by cobalt-precorrin 5A hydrolase: NADRNF5_2194.
Step 8: Cobalt-precorrin 5B => Cobalt-precorrin 6. Cobalt-precorrin 5B + S-Adenosyl-L-methionine <=> Cobalt-precorrin 6 + S-Adenosyl-L-homocysteine (R07773, EC 2.1.1.195). Catalysed by cobalt-precorrin-5B (C1)-methyltransferase: cbiD (NADRNF5_2193).
Step 9: Cobalt-precorrin 6 => Cobalt-dihydro-precorrin 6. Reaction R05812. No gene is listed for this step.
Step 10: Cobalt-dihydro-precorrin 6 => Cobalt-precorrin 7. Cobalt-dihydro-precorrin 6 + S-Adenosyl-L-methionine <=> Cobalt-precorrin 7 + S-Adenosyl-L-homocysteine + CO2 (R07774, EC 2.1.1.196). Catalysed by cobalt-precorrin-6B (C15)-methyltransferase: cbiT (NADRNF5_0010).
Step 11: Cobalt-precorrin 7 => Cobalt-precorrin 8. Cobalt-precorrin 7 + S-Adenosyl-L-methionine <=> Cobalt-precorrin 8 + S-Adenosyl-L-homocysteine (R07775, EC 2.1.1.289). Catalysed by cobalt-precorrin-7 (C5)-methyltransferase: NADRNF5_0063.
Step 12: Cobalt-precorrin 8 <=> Cobyrinate (R05814, EC 5.4.99.60). Catalysed by precorrin-8X/cobalt-precorrin-8 methylmutase: cbiC (NADRNF5_2196).
Step 13: Cobyrinate => Cob(II)yrinate a,c diamide. Cobyrinate + 2 L-Glutamine + 2 ATP + 2 H2O <=> Cob(II)yrinate a,c diamide + 2 L-Glutamate + 2 ADP + 2 Orthophosphate (R05815, EC 6.3.5.11). Catalysed by cobyrinic acid a,c-diamide synthase: cobB (NADRNF5_2197).

[Siroheme biosynthesis, glutamyl-tRNA => siroheme (module M00846, partly present)]
Step 1: L-Glutamyl-tRNA(Glu) => (S)-4-Amino-5-oxopentanoate. L-Glutamyl-tRNA(Glu) + NADPH + H+ <=> (S)-4-Amino-5-oxopentanoate + tRNA(Glu) + NADP+ (R04109, EC 1.2.1.70). Catalysed by glutamyl-tRNA reductase: hemA (NADRNF5_1676), hemA (NADRNF5_1985).
Step 2: (S)-4-Amino-5-oxopentanoate => 5-Aminolevulinate. 5-Aminolevulinate <=> (S)-4-Amino-5-oxopentanoate (R02272, EC 5.4.3.8). Catalysed by glutamate-1-semialdehyde 2,1-aminomutase: hemL (NADRNF5_0925), hemL (NADRNF5_1698).
Step 3: 5-Aminolevulinate => Porphobilinogen. 2 5-Aminolevulinate <=> Porphobilinogen + 2 H2O (R00036, EC 4.2.1.24). Catalysed by porphobilinogen synthase: hemB (NADRNF5_1677).
Step 4: Porphobilinogen => Hydroxymethylbilane. Reaction R00084. No gene is listed for this step.
Step 5: Hydroxymethylbilane => Uroporphyrinogen III. Hydroxymethylbilane <=> Uroporphyrinogen III + H2O (R03165, EC 4.2.1.75). Catalysed by uroporphyrinogen-III synthase: NADRNF5_1695.
Step 6: Uroporphyrinogen III => Precorrin 2. Reaction R03194 (NADRNF5_1696), as in step 1 of module M00924.
Step 7: Precorrin 2 => Sirohydrochlorin. Reaction R03947 (NADRNF5_1675), as in step 2 of module M00924.
Step 8: Sirohydrochlorin => Siroheme. Reaction R02864. No gene is listed for this step.

[Coenzyme A biosynthesis, archaea, 2-oxoisovalerate => 4-phosphopantoate => CoA (module M00914, partly present)]
Step 1: 3-Methyl-2-oxobutanoic acid => 2-Dehydropantoate. 5,10-Methylenetetrahydrofolate + 3-Methyl-2-oxobutanoic acid + H2O <=> Tetrahydrofolate + 2-Dehydropantoate (R01226, EC 2.1.2.11). Catalysed by 3-methyl-2-oxobutanoate hydroxymethyltransferase: panB (NADRNF5_0152).
Step 2: 2-Dehydropantoate => (R)-Pantoate. Reaction R02472. No gene is listed for this step.
Step 3: (R)-Pantoate => (R)-4-Phosphopantoate. ATP + (R)-Pantoate <=> ADP + (R)-4-Phosphopantoate (R09378, EC 2.7.1.169). Catalysed by pantoate kinase: NADRNF5_0154.
Step 4: (R)-4-Phosphopantoate => D-4'-Phosphopantothenate. ATP + (R)-4-Phosphopantoate + beta-Alanine <=> AMP + Diphosphate + D-4'-Phosphopantothenate (R09379, EC 6.3.2.36). Catalysed by 4-phosphopantoate---beta-alanine ligase: NADRNF5_0153.
Step 5: D-4'-Phosphopantothenate => (R)-4'-Phosphopantothenoyl-L-cysteine. CTP + D-4'-Phosphopantothenate + L-Cysteine <=> CMP + Diphosphate + (R)-4'-Phosphopantothenoyl-L-cysteine (R04231, EC 6.3.2.5). Catalysed by phosphopantothenoylcysteine decarboxylase / phosphopantothenate---cysteine ligase: NADRNF5_0151.
Step 6: (R)-4'-Phosphopantothenoyl-L-cysteine => Pantetheine 4'-phosphate. (R)-4'-Phosphopantothenoyl-L-cysteine <=> Pantetheine 4'-phosphate + CO2 (R03269, EC 4.1.1.36). Catalysed by phosphopantothenoylcysteine decarboxylase / phosphopantothenate---cysteine ligase: NADRNF5_0151.
Step 7: Pantetheine 4'-phosphate => Dephospho-CoA. ATP + Pantetheine 4'-phosphate <=> Diphosphate + Dephospho-CoA (R03035, EC 2.7.7.3). Catalysed by pantetheine-phosphate adenylyltransferase: coaD (NADRNF5_0402).
Step 8: Dephospho-CoA => CoA. GTP + Dephospho-CoA <=> GDP + CoA (R12608, EC 2.7.1.237). Catalysed by GTP-dependent dephospho-CoA kinase: NADRNF5_0710.

[Cobalamin biosynthesis, aerobic, uroporphyrinogen III => precorrin 2 => cobyrinate a,c-diamide (module M00925, partly present)]
Step 1: Uroporphyrinogen III => Precorrin 2. Reaction R03194 (NADRNF5_1696), as in step 1 of module M00924.
Step 2: Precorrin 2 => Precorrin 3A. S-Adenosyl-L-methionine + Precorrin 2 <=> S-Adenosyl-L-homocysteine + Precorrin 3A + H+ (R03948, EC 2.1.1.130). Catalysed by precorrin-2/cobalt-factor-2 C20-methyltransferase: NADRNF5_0009.
Step 3: Precorrin 3A => Precorrin 3B. Reaction R05217. No gene is listed for this step.
Step 4: Precorrin 3B => Precorrin 4. S-Adenosyl-L-methionine + Precorrin 3B <=> S-Adenosyl-L-homocysteine + Precorrin 4 (R05180, EC 2.1.1.131). Catalysed by precorrin-3B C17-methyltransferase / cobalt-factor III methyltransferase: cobJ.
Step 5: Precorrin 4 => Precorrin 5. S-Adenosyl-L-methionine + Precorrin 4 <=> S-Adenosyl-L-homocysteine + Precorrin 5 (R05181, EC 2.1.1.133). Catalysed by precorrin-4/cobalt-precorrin-4 C11-methyltransferase: cbiF.
Step 6: Precorrin 5 => Precorrin 6X. Reaction R05219. No gene is listed for this step.
Step 7: Precorrin 6X => Precorrin 6Y. Reaction R05150. No gene is listed for this step.
Step 8: Precorrin 6Y => Precorrin 8X. Reaction R05149. No gene is listed for this step.
Step 9: Precorrin 8X <=> Hydrogenobyrinate (R05177, EC 5.4.99.61). Catalysed by precorrin-8X/cobalt-precorrin-8 methylmutase: cbiC.
Step 10: Hydrogenobyrinate => Hydrogenobyrinate a,c diamide. Hydrogenobyrinate + 2 L-Glutamine + 2 ATP + 2 H2O <=> Hydrogenobyrinate a,c diamide + 2 Orthophosphate + 2 L-Glutamate + 2 ADP (R05224, EC 6.3.5.9). Catalysed by cobyrinic acid a,c-diamide synthase: cobB.
Step 11: Hydrogenobyrinate a,c diamide => Cob(II)yrinate a,c diamide. Reaction R05227. No gene is listed for this step.

[De novo pyrimidine biosynthesis, glutamine (+ PRPP) => UMP (module M00051, partly present)]
Step 1: L-Glutamine => Carbamoyl phosphate. 2 ATP + L-Glutamine + HCO3- + H2O <=> 2 ADP + Orthophosphate + L-Glutamate + Carbamoyl phosphate (R00575, EC 6.3.5.5). Catalysed by carbamoyl-phosphate synthase large subunit: carB (NADRNF5_0850); carbamoyl-phosphate synthase small subunit: carA (NADRNF5_0849).
Step 2: Carbamoyl phosphate => N-Carbamoyl-L-aspartate. Carbamoyl phosphate + L-Aspartate <=> Orthophosphate + N-Carbamoyl-L-aspartate (R01397, EC 2.1.3.2). Catalysed by aspartate carbamoyltransferase catalytic subunit: pyrB (NADRNF5_0192); aspartate carbamoyltransferase regulatory subunit: pyrI (NADRNF5_0191).
Step 3: N-Carbamoyl-L-aspartate => (S)-Dihydroorotate. Reaction R01993. No gene is listed for this step.
Step 4: (S)-Dihydroorotate => Orotate. (S)-Dihydroorotate + NAD+ <=> Orotate + H+ + NADH (R01869, EC 1.3.1.14). Catalysed by dihydroorotate dehydrogenase electron transfer subunit: pyrK (NADRNF5_0491); dihydroorotate dehydrogenase (NAD+) catalytic subunit: pyrD (NADRNF5_0490).
Step 5: Orotate + 5-Phospho-alpha-D-ribose 1-diphosphate => Orotidine 5'-phosphate. Orotidine 5'-phosphate + Diphosphate <=> Orotate + 5-Phospho-alpha-D-ribose 1-diphosphate (R01870, EC 2.4.2.10). Catalysed by orotate phosphoribosyltransferase: pyrE (NADRNF5_1962).
Step 6: Orotidine 5'-phosphate => UMP. Orotidine 5'-phosphate <=> UMP + CO2 (R00965, EC 4.1.1.23). Catalysed by orotidine-5'-phosphate decarboxylase: NADRNF5_0461.

[NAD biosynthesis, aspartate => quinolinate => NAD (module M00115, partly present)]
Step 1: L-Aspartate => Iminoaspartate. L-Aspartate + NAD+ <=> Iminoaspartate + NADH + H+ (R07410, EC 1.4.1.21). Catalysed by aspartate dehydrogenase: nadX (NADRNF5_0703). Alternatively: L-Aspartate + NADP+ <=> Iminoaspartate + NADPH + H+ (R07407, EC 1.4.1.21). Catalysed by aspartate dehydrogenase: nadX.
Step 2: Iminoaspartate => Quinolinate. Quinolinate + 2 H2O + Orthophosphate <=> Iminoaspartate + Glycerone phosphate (R04292, EC 2.5.1.72). Catalysed by quinolinate synthase: nadA (NADRNF5_0704).
Step 3: Quinolinate => Nicotinate D-ribonucleotide. Nicotinate D-ribonucleotide + Diphosphate + CO2 <=> Quinolinate + 5-Phospho-alpha-D-ribose 1-diphosphate (R03348, EC 2.4.2.19). Catalysed by nicotinate-nucleotide pyrophosphorylase (carboxylating): nadC (NADRNF5_0706).
Step 4: Nicotinate D-ribonucleotide => Deamino-NAD+. Reaction R03005. No gene is listed for this step.
Step 5: Deamino-NAD+ => NAD+. ATP + Deamino-NAD+ + Ammonia <=> AMP + Diphosphate + NAD+ (R00189, EC 6.3.1.5). Catalysed by NAD+ synthase: nadE (NADRNF5_0987), NADRNF5_2123.

[Cobalamin biosynthesis, cobyrinate a,c-diamide => cobalamin (module M00122, partly present)]
Step 1: Cob(II)yrinate a,c diamide => Adenosyl cobyrinate a,c diamide. 2 ATP + 2 Cob(II)yrinate a,c diamide + [Reduced NADPH---hemoprotein reductase] <=> 2 Triphosphate + 2 Adenosyl cobyrinate a,c diamide + [Oxidized NADPH---hemoprotein reductase] (R12184, EC 2.5.1.17). Catalysed by cob(I)alamin adenosyltransferase: NADRNF5_1199; cob(I)alamin adenosyltransferase: NADRNF5_2198.
Step 2: Adenosyl cobyrinate a,c diamide => Adenosyl cobyrinate hexaamide. Adenosyl cobyrinate a,c diamide + 4 L-Glutamine + 4 ATP + 4 H2O <=> Adenosyl cobyrinate hexaamide + 4 L-Glutamate + 4 Orthophosphate + 4 ADP (R05225, EC 6.3.5.10). Catalysed by adenosylcobyric acid synthase: cobQ (NADRNF5_0308).
Step 3: Adenosyl cobyrinate hexaamide => Adenosyl cobinamide. ATP + Adenosyl cobyrinate hexaamide + (R)-1-Aminopropan-2-ol <=> ADP + Orthophosphate + Adenosyl cobinamide (R07302, EC 6.3.1.10). Catalysed by adenosylcobinamide-phosphate synthase: cobD (NADRNF5_0309).
Step 4: Adenosyl cobinamide => Adenosyl cobinamide phosphate. Reaction R05221 or R06558. No gene is listed for this step.
Alternative to steps 3-4: Adenosyl cobyrinate hexaamide => Adenosyl cobinamide phosphate. Adenosyl cobyrinate hexaamide + D-1-Aminopropan-2-ol O-phosphate + ATP <=> Adenosyl cobinamide phosphate + ADP + Orthophosphate (R06529, EC 6.3.1.10). Catalysed by adenosylcobinamide-phosphate synthase: cobD.
Step 5: Adenosyl cobinamide phosphate => Adenosine-GDP-cobinamide. Reaction R05222. No gene is listed for this step.
Step 6: New starting compound: Dimethylbenzimidazole => N1-(5-Phospho-alpha-D-ribosyl)-5,6-dimethylbenzimidazole. Reaction R04148. No gene is listed for this step.
Step 7: N1-(5-Phospho-alpha-D-ribosyl)-5,6-dimethylbenzimidazole => alpha-Ribazole. Reaction R04594. No gene is listed for this step.
Step 8: Adenosine-GDP-cobinamide + alpha-Ribazole => Cobamide coenzyme. Cobamide coenzyme + GMP <=> Adenosine-GDP-cobinamide + alpha-Ribazole (R05223, EC 2.7.8.26). Catalysed by adenosylcobinamide-GDP ribazoletransferase: cobS (NADRNF5_0310).

[Riboflavin biosynthesis, fungi, GTP => riboflavin/FMN/FAD (module M00911, partly present)]
Step 1: GTP => 2,5-Diamino-6-(5-phospho-D-ribosylamino)pyrimidin-4(3H)-one. Reaction R00425. No gene is listed for this step.
Step 2: 2,5-Diamino-6-(5-phospho-D-ribosylamino)pyrimidin-4(3H)-one => 2,5-Diamino-6-(5-phospho-D-ribitylamino)pyrimidin-4(3H)-one. 2,5-Diamino-6-(5-phospho-D-ribosylamino)pyrimidin-4(3H)-one + NADH + H+ <=> 2,5-Diamino-6-(5-phospho-D-ribitylamino)pyrimidin-4(3H)-one + NAD+ (R09375, EC 1.1.1.302). Catalysed by 2,5-diamino-6-(ribosylamino)-4(3H)-pyrimidinone 5'-phosphate reductase: NADRNF5_0272. Alternatively: 2,5-Diamino-6-(5-phospho-D-ribosylamino)pyrimidin-4(3H)-one + NADPH + H+ <=> 2,5-Diamino-6-(5-phospho-D-ribitylamino)pyrimidin-4(3H)-one + NADP+ (R09376, EC 1.1.1.302). Catalysed by 2,5-diamino-6-(ribosylamino)-4(3H)-pyrimidinone 5'-phosphate reductase: NADRNF5_0272.
Step 3: 2,5-Diamino-6-(5-phospho-D-ribitylamino)pyrimidin-4(3H)-one => 5-Amino-6-(5'-phospho-D-ribitylamino)uracil. Reaction R09377. No gene is listed for this step.
Step 4: 5-Amino-6-(5'-phospho-D-ribitylamino)uracil => 5-Amino-6-(1-D-ribitylamino)uracil. Reaction R07280. No gene is listed for this step.
Step 5: New starting compound: D-Ribulose 5-phosphate => L-3,4-Dihydroxybutan-2-one 4-phosphate. D-Ribulose 5-phosphate <=> L-3,4-Dihydroxybutan-2-one 4-phosphate + Formate (R07281, EC 4.1.99.12). Catalysed by 3,4-dihydroxy 2-butanone 4-phosphate synthase: ribB (NADRNF5_0268).
Step 6: 5-Amino-6-(1-D-ribitylamino)uracil + L-3,4-Dihydroxybutan-2-one 4-phosphate => 6,7-Dimethyl-8-(D-ribityl)lumazine. 5-Amino-6-(1-D-ribitylamino)uracil + L-3,4-Dihydroxybutan-2-one 4-phosphate <=> 6,7-Dimethyl-8-(D-ribityl)lumazine + 2 H2O + Orthophosphate (R04457, EC 2.5.1.78). Catalysed by 6,7-dimethyl-8-ribityllumazine synthase: ribH (NADRNF5_0269).
Step 7: 6,7-Dimethyl-8-(D-ribityl)lumazine => Riboflavin. 2 6,7-Dimethyl-8-(D-ribityl)lumazine <=> Riboflavin + 5-Amino-6-(1-D-ribitylamino)uracil (R00066, EC 2.5.1.9). Catalysed by riboflavin synthase: ribE (NADRNF5_0267).
Step 8: Riboflavin => FMN. Reaction R00549. No gene is listed for this step.
Step 9: FMN => FAD. Reaction R00161. No gene is listed for this step.

[C1-unit interconversion, prokaryotes (module M00140, partly present)]
Step 1: Tetrahydrofolate => 5,10-Methylenetetrahydrofolate. 5,10-Methylenetetrahydrofolate + Glycine + H2O <=> Tetrahydrofolate + L-Serine (R00945, EC 2.1.2.1). Catalysed by glycine hydroxymethyltransferase: glyA (NADRNF5_0074).
Step 2: 5,10-Methylenetetrahydrofolate <=> 5,10-Methenyltetrahydrofolate. 5,10-Methylenetetrahydrofolate + NADP+ <=> 5,10-Methenyltetrahydrofolate + NADPH (R01220, EC 1.5.1.5). Catalysed by methylenetetrahydrofolate dehydrogenase (NADP+) / methenyltetrahydrofolate cyclohydrolase: folD (NADRNF5_0771).
Step 3: 5,10-Methenyltetrahydrofolate <=> 10-Formyltetrahydrofolate. 5,10-Methenyltetrahydrofolate + H2O <=> 10-Formyltetrahydrofolate + H+ (R01655, EC 3.5.4.9). Catalysed by methylenetetrahydrofolate dehydrogenase (NADP+) / methenyltetrahydrofolate cyclohydrolase: folD.
Step 4: 10-Formyltetrahydrofolate => Tetrahydrofolate. Reaction R00943. No gene is listed for this step.

[Biotin biosynthesis, pimeloyl-ACP/CoA => biotin (module M00123, partly present)]
Step 1: Pimeloyl-[acyl-carrier protein] => 8-Amino-7-oxononanoate. Reaction R10124. No gene is listed for this step.
Step 2: New starting compound: Pimeloyl-CoA => 8-Amino-7-oxononanoate. Reaction R03210. No gene is listed for this step.
Step 3: 8-Amino-7-oxononanoate => 7,8-Diaminononanoate. S-Adenosyl-L-methionine + 8-Amino-7-oxononanoate <=> S-Adenosyl-4-methylthio-2-oxobutanoate + 7,8-Diaminononanoate (R03231, EC 2.6.1.62). Catalysed by adenosylmethionine---8-amino-7-oxononanoate aminotransferase: bioA (NADRNF5_1248).
Step 4: 7,8-Diaminononanoate => Dethiobiotin. ATP + 7,8-Diaminononanoate + CO2 <=> ADP + Orthophosphate + Dethiobiotin (R03182, EC 6.3.3.3). Catalysed by dethiobiotin synthetase: bioD (NADRNF5_1247).
Step 5: Dethiobiotin => Biotin. Dethiobiotin + Sulfur donor + 2 S-Adenosyl-L-methionine + 2 e- + 2 H+ <=> Biotin + 2 L-Methionine + 2 5'-Deoxyadenosine (R01078, EC 2.8.1.6). Catalysed by biotin synthase: bioB (NADRNF5_1249).

[Further reactions]
L-Glutamate => L-Glutamyl-tRNA(Glu). tRNA(Glu) + L-Glutamate + ATP <=> L-Glutamyl-tRNA(Glu) + Diphosphate + AMP (R05578, EC 6.1.1.17). Catalysed by glutamyl-tRNA synthetase: gltX (NADRNF5_1941).
3-Ketoglutaryl-[acp] methyl ester => 3-Hydroxyglutaryl-[acp] methyl ester. 3-Ketoglutaryl-[acp] methyl ester + NADPH + H+ <=> 3-Hydroxyglutaryl-[acp] methyl ester + NADP+ (R10116, EC 1.1.1.100). Catalysed by 3-oxoacyl-[acyl-carrier protein] reductase: NADRNF5_2106.
3-Ketopimeloyl-[acp] methyl ester => 3-Hydroxypimeloyl-[acp] methyl ester. 3-Ketopimeloyl-[acp] methyl ester + NADPH + H+ <=> 3-Hydroxypimeloyl-[acp] methyl ester + NADP+ (R10120, EC 1.1.1.100). Catalysed by 3-oxoacyl-[acyl-carrier protein] reductase: NADRNF5_2106.
1,4-Dihydroxy-2-naphthoate + all-trans-Polyprenyl diphosphate => Demethylmenaquinol. all-trans-Polyprenyl diphosphate + 1,4-Dihydroxy-2-naphthoate <=> Demethylmenaquinol + Diphosphate + CO2 (R10757, EC 2.5.1.74). Catalysed by 1,4-dihydroxy-2-naphthoate polyprenyltransferase: NADRNF5_1055.
Demethylmenaquinol => Menaquinol. Demethylmenaquinol + S-Adenosyl-L-methionine <=> Menaquinol + S-Adenosyl-L-homocysteine (R09736, EC 2.1.1.163). Catalysed by demethylmenaquinone methyltransferase / 2-methoxy-6-polyprenyl-1,4-benzoquinol methylase: NADRNF5_0623.
4-Hydroxy-3-polyprenylbenzoate => 2-Polyprenylphenol. 2-Polyprenylphenol + CO2 <=> 4-Hydroxy-3-polyprenylbenzoate (R04985, EC 4.1.1.98). Catalysed by 4-hydroxy-3-polyprenylbenzoate decarboxylase: NADRNF5_1623; flavin prenyltransferase: NADRNF5_1306.
2-Methoxy-6-all-trans-polyprenyl-1,4-benzoquinol => 5-Methoxy-2-methyl-3-(all-trans-polyprenyl)benzene-1,4-diol. S-Adenosyl-L-methionine + 2-Methoxy-6-all-trans-polyprenyl-1,4-benzoquinol <=> S-Adenosyl-L-homocysteine + 5-Methoxy-2-methyl-3-(all-trans-polyprenyl)benzene-1,4-diol (R09737, EC 2.1.1.201). Catalysed by demethylmenaquinone methyltransferase / 2-methoxy-6-polyprenyl-1,4-benzoquinol methylase: NADRNF5_0623.
D-Mannose 1-phosphate => GDP-mannose. GTP + D-Mannose 1-phosphate <=> Diphosphate + GDP-mannose (R00885, EC 2.7.7.13). Catalysed by mannose-1-phosphate guanylyltransferase: NADRNF5_1640, NADRNF5_1749.
6-(Hydroxymethyl)-7,8-dihydropterin => Dihydropteroate. 6-(Hydroxymethyl)-7,8-dihydropterin + 4-Aminobenzoate <=> Dihydropteroate + H2O (R03066, EC 2.5.1.15). Catalysed by dihydropteroate synthase: NADRNF5_0321.
6-Hydroxymethyl-7,8-dihydropterin diphosphate => Dihydropteroate. 6-Hydroxymethyl-7,8-dihydropterin diphosphate + 4-Aminobenzoate <=> Diphosphate + Dihydropteroate (R03067, EC 2.5.1.15). Catalysed by dihydropteroate synthase: NADRNF5_0321.
3-[(1-Carboxyvinyl)oxy]benzoate => 6-Amino-6-deoxyfutalosine. S-Adenosyl-L-methionine + 3-[(1-Carboxyvinyl)oxy]benzoate + H2O <=> 6-Amino-6-deoxyfutalosine + L-Methionine + HCO3- (R10667, EC 2.5.1.120). Catalysed by aminodeoxyfutalosine synthase: NADRNF5_1389.
Dehypoxanthine futalosine => Cyclic dehypoxanthine futalosine. Dehypoxanthine futalosine + S-Adenosyl-L-methionine <=> Cyclic dehypoxanthine futalosine + 5'-Deoxyadenosine + L-Methionine (R08588, EC 1.21.98.1). Catalysed by cyclic dehypoxanthinyl futalosine synthase: NADRNF5_1624.
L-Valine <=> 3-Methyl-2-oxobutanoic acid. L-Valine + 2-Oxoglutarate <=> 3-Methyl-2-oxobutanoic acid + L-Glutamate (R01214, EC 2.6.1.42). Catalysed by branched-chain amino acid aminotransferase: ilvE (NADRNF5_2000), ilvE (NADRNF5_2064).
8-Amino-7-(carboxyamino)nonanoate => Dethiobiotin. 8-Amino-7-(carboxyamino)nonanoate + ATP <=> Dethiobiotin + ADP + Orthophosphate (R12934, EC 6.3.3.3). Catalysed by dethiobiotin synthetase: bioD.
Siroheme => 12,18-Didecarboxysiroheme. Siroheme <=> 12,18-Didecarboxysiroheme + 2 CO2 (R12000, EC 4.1.1.111). Catalysed by siroheme decarboxylase: NADRNF5_1674.
D-Ribose 5-phosphate + D-Glyceraldehyde 3-phosphate + L-Glutamine => Pyridoxal phosphate. D-Ribose 5-phosphate + D-Glyceraldehyde 3-phosphate + L-Glutamine <=> Pyridoxal phosphate + L-Glutamate + 3 H2O + Orthophosphate (R10089, EC 4.3.3.6). Catalysed by pyridoxal 5'-phosphate synthase pdxS subunit: pdxS (NADRNF5_0417); pyridoxal 5'-phosphate synthase pdxT subunit: pdxT (NADRNF5_0418).
Heme => Heme O. Heme + H2O + trans,trans-Farnesyl diphosphate <=> Heme O + Diphosphate (R07411, EC 2.5.1.141). Catalysed by heme o synthase: ctaB (NADRNF5_0303), ctaB (NADRNF5_0718).
GTP => 7,8-Dihydroneopterin 3'-triphosphate. GTP + H2O <=> 7,8-Dihydroneopterin 3'-triphosphate + Formate (R00424, EC 3.5.4.16). Catalysed by GTP cyclohydrolase IA: folE (NADRNF5_0030).
7,8-Dihydroneopterin 3'-triphosphate => 6-Pyruvoyltetrahydropterin. 7,8-Dihydroneopterin 3'-triphosphate <=> 6-Pyruvoyltetrahydropterin + Triphosphate (R04286, EC 4.2.3.12). Catalysed by 6-pyruvoyltetrahydropterin/6-carboxytetrahydropterin synthase: NADRNF5_0422.
4-Methyl-5-(2-phosphooxyethyl)thiazole + 4-Amino-5-hydroxymethyl-2-methylpyrimidine diphosphate => Thiamin monophosphate. 4-Amino-5-hydroxymethyl-2-methylpyrimidine diphosphate + 4-Methyl-5-(2-phosphooxyethyl)thiazole <=> Diphosphate + Thiamin monophosphate (R03223, EC 2.5.1.3). Catalysed by hydroxymethylpyrimidine kinase / phosphomethylpyrimidine kinase / thiamine-phosphate diphosphorylase: NADRNF5_1639.
NAD+ => NADP+. ATP + NAD+ <=> ADP + NADP+ (R00104, EC 2.7.1.23). Catalysed by NAD+ kinase: ppnK (NADRNF5_1086), ppnK (NADRNF5_1734).
4-Amino-5-hydroxymethyl-2-methylpyrimidine => 4-Amino-2-methyl-5-(phosphooxymethyl)pyrimidine. ATP + 4-Amino-5-hydroxymethyl-2-methylpyrimidine <=> ADP + 4-Amino-2-methyl-5-(phosphooxymethyl)pyrimidine (R03471, EC 2.7.1.49). Catalysed by hydroxymethylpyrimidine kinase / phosphomethylpyrimidine kinase / thiamine-phosphate diphosphorylase: NADRNF5_1639.
L-Methionine => S-Adenosyl-L-methionine. Orthophosphate + Diphosphate + S-Adenosyl-L-methionine <=> ATP + L-Methionine + H2O (R00177, EC 2.5.1.6). Catalysed by S-adenosylmethionine synthetase: metK (NADRNF5_2191).
Cob(I)alamin => Cobamide coenzyme. ATP + Cob(I)alamin <=> Triphosphate + Cobamide coenzyme (R01492, EC 2.5.1.17). Catalysed by cob(I)alamin adenosyltransferase: NADRNF5_1199; cob(I)alamin adenosyltransferase: NADRNF5_2198.
L-Cysteine => [Enzyme]-S-sulfanylcysteine. [Enzyme]-cysteine + L-Cysteine <=> [Enzyme]-S-sulfanylcysteine + L-Alanine (R07460, EC 2.8.1.7). Catalysed by cysteine desulfurase: iscS (NADRNF5_1911).
Reduced FMN => Dimethylbenzimidazole. Reduced FMN + Oxygen <=> Dimethylbenzimidazole + D-Erythrose 4-phosphate + H2O (R09083, EC 1.13.11.79). Catalysed by 5,6-dimethylbenzimidazole synthase: bluB (NADRNF5_0135).

[Modules complete in this genome]
Adenine ribonucleotide biosynthesis, IMP => ADP,ATP (M00049)
Pyrimidine ribonucleotide biosynthesis, UMP => UDP/UTP,CDP/CTP (M00052)
F420 biosynthesis, archaea (M00378)
Pyridoxal phosphate biosynthesis, R5P + glyceraldehyde-3P + glutamine => pyridoxal-P (M00916)
Thiamine biosynthesis, archaea, AIR (+ NAD+) => TMP/TPP (M00896)
